A KEGG organism pathway
Organism: Mesorhizobium sp. WSM4904 (Prokaryotes > Bacteria > Alphaproteobacteria > Mesorhizobium)
The steps and any description are KEGG's general ones. This genome's genes are matched to them by orthology.
Only part of this genome's gene assignments is listed here.

[Reaction sequence 1 (genes listed for only part of it)]
(1) D-Glucose 1-phosphate => UDP-glucose. UTP + D-Glucose 1-phosphate <=> Diphosphate + UDP-glucose (R00289, EC 2.7.7.9). Catalysed by UTP--glucose-1-phosphate uridylyltransferase: galU (QAZ47_01195), galU (QAZ47_11645).
(2) UDP-glucose => Amylose. Reaction R00292.
(3) From the substrate of step 1: D-Glucose 1-phosphate => ADP-glucose. ATP + D-Glucose 1-phosphate <=> Diphosphate + ADP-glucose (R00948, EC 2.7.7.27). Catalysed by glucose-1-phosphate adenylyltransferase: glgC (QAZ47_27790).
(4) ADP-glucose => Amylose. ADP-glucose + Amylose <=> ADP + Amylose (R02421, EC 2.4.1.21). Catalysed by starch synthase: glgA (QAZ47_27785).
(5) Amylose <=> Starch (R02110, EC 2.4.1.18). Catalysed by 1,4-alpha-glucan branching enzyme: glgB (QAZ47_27795).

[Further reactions]
- Starch => D-Glucose 1-phosphate. Starch + Orthophosphate <=> Amylose + D-Glucose 1-phosphate (R02111, EC 2.4.1.1). Catalysed by glycogen phosphorylase: QAZ47_27800; glycogen debranching enzyme: glgX (QAZ47_27775).
- D-Glucose => D-Glucose 6-phosphate. ATP + D-Glucose <=> ADP + D-Glucose 6-phosphate (R00299, EC 2.7.1.2). Catalysed by glucokinase: QAZ47_29580.
- D-Glucose 6-phosphate <=> D-Fructose 6-phosphate (R00771, EC 5.3.1.9). Catalysed by glucose-6-phosphate isomerase: pgi (QAZ47_00625).
- alpha,alpha'-Trehalose 6-phosphate => alpha,alpha-Trehalose. alpha,alpha'-Trehalose 6-phosphate + H2O <=> alpha,alpha-Trehalose + Orthophosphate (R02778, EC 3.1.3.12). Catalysed by trehalose 6-phosphate phosphatase: otsB (QAZ47_15755).

Name of this pathway: Starch and sucrose metabolism - Mesorhizobium sp. WSM4904
KEGG pathway mews00500
Class: Metabolism > Carbohydrate metabolism

[Modules complete in this genome]
- Glycogen biosynthesis, glucose-1P => glycogen/starch (M00854)
